Transport, extracellular in an organism or community that the file does not name
Subsystem of iCTB278 (ssbio/c_trachomatis), a genome-scale metabolic model of an organism or community that the file does not name. It holds 21 reactions and 1 gene.
The model file names no subsystems; reactions are grouped by the subsystem or pathway that their identifiers have in BiGG, VMH, KEGG or MetaCyc, so a group may be only a fragment of its pathway.

1. Proton sodium antiport
   H+ [cytosol] + Na+ [extracellular] <-> H+ [extracellular] + Na+ [cytosol]
   Genes: CTL0232

2. L-lactate reversible transport via proton symport
   H+ [cytosol] + L-Lactate [cytosol] -> H+ [extracellular] + L-Lactate [extracellular]

3. Methanol diffusion
   Methanol [extracellular] <-> Methanol [cytosol]

4. ARGt2
   L-Arginine [extracellular] + H+ [extracellular] <-> L-Arginine [cytosol] + H+ [cytosol]

5. Branched chain amino acid:H+ symporter (Isoleucine)
   H+ [extracellular] + L-Isoleucine [extracellular] <-> H+ [cytosol] + L-Isoleucine [cytosol]

6. glycine transport in/out via proton symport, EC 2.1.3.1
   Glycine [extracellular] + H+ [extracellular] <-> Glycine [cytosol] + H+ [cytosol]

7. Thiamine transporter
   H+ [extracellular] + Thiamin [extracellular] <-> H+ [cytosol] + Thiamin [cytosol]

8. S-adenosylmethionine permease SAM3
   S-Adenosyl-L-methionine [extracellular] + H+ [extracellular] <-> S-Adenosyl-L-methionine [cytosol] + H+ [cytosol]

9. L-methionine reversible transport via proton symport
   L-Methionine [extracellular] + H+ [extracellular] <-> L-Methionine [cytosol] + H+ [cytosol]

10. Transport of putrescine, extracellular
   H+ [extracellular] + Putrescine [extracellular] <-> H+ [cytosol] + Putrescine [cytosol]

11. L-lysine transport out via proton antiport reversible
   L-Lysine [cytosol] + H+ [extracellular] <-> L-Lysine [extracellular] + H+ [cytosol]

12. spermidine transport in via proton antiport
   H+ [extracellular] + Spermidine [cytosol] <-> H+ [cytosol] + Spermidine [extracellular]

13. Cob(1)alamin transport via ABC system (periplasm), EC 3.6.3.33
   H2O [cytosol] + ATP [cytosol] + Cbl [extracellular] <-> ADP [cytosol] + Phosphate [cytosol] + H+ [cytosol] + Cbl [cytosol]

14. Biotin uptake
   H+ [extracellular] + BIOT [extracellular] <-> H+ [cytosol] + BIOT [cytosol]

15. L-proline transport in via proton symport
   H+ [extracellular] + L-Proline [extracellular] <-> H+ [cytosol] + L-Proline [cytosol]

16. L-valine transport in via proton symport
   H+ [extracellular] + L-Valine [extracellular] <-> H+ [cytosol] + L-Valine [cytosol]

17. Pantothenate reversible transport via proton symport
   H+ [extracellular] + PAN [extracellular] <-> H+ [cytosol] + PAN [cytosol]

18. L-cysteine reversible transport via proton symport
   H+ [extracellular] + L-Cysteine [extracellular] <-> H+ [cytosol] + L-Cysteine [cytosol]

19. cobalt (Co+2) transport out via proton antiport (periplasm)
   H+ [cytosol] + Co2+ [extracellular] -> H+ [extracellular] + Co2+ [cytosol]

20. dTTP reversible uniport
   TTP [extracellular] -> TTP [cytosol]

21. NADP transporter
   NADP [extracellular] -> NADP [cytosol]